One subsystem of Path2Models BMID000000140216, a genome-scale metabolic model of Staphylococcus aureus (strain bovine RF122 / ET3-1): 1 reaction and 2 genes.
The model assigns no subsystems; reactions are grouped by the KEGG pathway of their KEGG reaction, so a group may be only a fragment of its pathway. Arrows are two-way because the pipeline did not curate directions.

1. chorismate hydroxymutase, EC 5.4.4.2, 5.4.99.6
   chorismate(2-) <-> isochorismate(2-)  (intracellular)
   Genes: SAB0909 or MetaCyc_GJVS_931_MONOMER
   KEGG R01717

Subsystem: Biosynthesis of siderophore group nonribosomal peptides